A KEGG organism pathway
Organism: Paraburkholderia terrae (Prokaryotes > Bacteria > Betaproteobacteria > Paraburkholderia) (part 1 of 4)
The steps and any description are KEGG's general ones. This genome's genes are matched to them by orthology.

## Reaction sequence 1
(1) CO2 + D-Ribulose 1,5-bisphosphate <=> 3-Phospho-D-glycerate. D-Ribulose 1,5-bisphosphate + CO2 + H2O <=> 2 3-Phospho-D-glycerate (R00024, EC 4.1.1.39). Catalysed by ribulose-bisphosphate carboxylase large chain: rbcL (C2L65_34225); ribulose-bisphosphate carboxylase small chain: C2L65_34230.
(2) 3-Phospho-D-glycerate <=> 3-Phospho-D-glyceroyl phosphate. ATP + 3-Phospho-D-glycerate <=> ADP + 3-Phospho-D-glyceroyl phosphate (R01512, EC 2.7.2.3). Catalysed by phosphoglycerate kinase: pgk (C2L65_02310).
(3) 3-Phospho-D-glyceroyl phosphate <=> D-Glyceraldehyde 3-phosphate. D-Glyceraldehyde 3-phosphate + Orthophosphate + NAD+ <=> 3-Phospho-D-glyceroyl phosphate + NADH + H+ (R01061, EC 1.2.1.12). Catalysed by glyceraldehyde 3-phosphate dehydrogenase (phosphorylating): gap (C2L65_13415).
(4) D-Glyceraldehyde 3-phosphate <=> Glycerone phosphate (R01015, EC 5.3.1.1). Catalysed by triosephosphate isomerase (TIM): C2L65_10615.
(5) D-Glyceraldehyde 3-phosphate + Glycerone phosphate <=> D-Fructose 1,6-bisphosphate. D-Fructose 1,6-bisphosphate <=> Glycerone phosphate + D-Glyceraldehyde 3-phosphate (R01068, EC 4.1.2.13). Catalysed by fructose-bisphosphate aldolase, class I: C2L65_25660; fructose-bisphosphate aldolase, class II: C2L65_02320.
(6) D-Fructose 1,6-bisphosphate <=> D-Fructose 6-phosphate. D-Fructose 1,6-bisphosphate + H2O <=> D-Fructose 6-phosphate + Orthophosphate (R00762, EC 3.1.3.11). Catalysed by fructose-1,6-bisphosphatase I / sedoheptulose-1,7-bisphosphatase: C2L65_26130, C2L65_34240; fructose-1,6-bisphosphatase I: C2L65_03635.
(7) D-Fructose 6-phosphate + D-Glyceraldehyde 3-phosphate <=> D-Erythrose 4-phosphate + D-Xylulose 5-phosphate (R01067, EC 2.2.1.1). Catalysed by transketolase: tkt (C2L65_13420), tkt (C2L65_33850), C2L65_33870, C2L65_33875, C2L65_40140, C2L65_40145.
(8) D-Erythrose 4-phosphate + Glycerone phosphate <=> Sedoheptulose 1,7-bisphosphate. Sedoheptulose 1,7-bisphosphate <=> Glycerone phosphate + D-Erythrose 4-phosphate (R01829, EC 4.1.2.13). Catalysed by fructose-bisphosphate aldolase, class I: C2L65_25660; fructose-bisphosphate aldolase, class II: C2L65_02320.
(9) From the product of step 7: D-Erythrose 4-phosphate + D-Fructose 6-phosphate <=> Sedoheptulose 7-phosphate + D-Glyceraldehyde 3-phosphate. Sedoheptulose 7-phosphate + D-Glyceraldehyde 3-phosphate <=> D-Erythrose 4-phosphate + D-Fructose 6-phosphate (R08575, EC 2.2.1.2). Catalysed by transaldolase: tal (C2L65_11030).
(10) From the product of step 8: Sedoheptulose 1,7-bisphosphate <=> Sedoheptulose 7-phosphate. Sedoheptulose 1,7-bisphosphate + H2O <=> Sedoheptulose 7-phosphate + Orthophosphate (R01845, EC 3.1.3.11, 3.1.3.37). Catalysed by fructose-1,6-bisphosphatase I / sedoheptulose-1,7-bisphosphatase: C2L65_26130, C2L65_34240.
(11) Sedoheptulose 7-phosphate + D-Glyceraldehyde 3-phosphate <=> D-Ribose 5-phosphate + D-Xylulose 5-phosphate (R01641, EC 2.2.1.1). Catalysed by transketolase: tkt, C2L65_33870, C2L65_33875, C2L65_40140, C2L65_40145.
(12) D-Ribose 5-phosphate <=> D-Ribulose 5-phosphate (R01056, EC 5.3.1.6). Catalysed by ribose 5-phosphate isomerase A: C2L65_09200.
(13) From the product of step 11: D-Xylulose 5-phosphate <=> D-Ribulose 5-phosphate. D-Ribulose 5-phosphate <=> D-Xylulose 5-phosphate (R01529, EC 5.1.3.1). Catalysed by ribulose-phosphate 3-epimerase: C2L65_13940.
(14) D-Ribulose 5-phosphate <=> D-Ribulose 1,5-bisphosphate. ATP + D-Ribulose 5-phosphate <=> ADP + D-Ribulose 1,5-bisphosphate (R01523, EC 2.7.1.19). Catalysed by phosphoribulokinase: C2L65_26125, C2L65_34245.

## Reaction sequence 2
(1) beta-D-Glucose 6-phosphate <=> D-Glucono-1,5-lactone 6-phosphate. beta-D-Glucose 6-phosphate + NADP+ <=> D-Glucono-1,5-lactone 6-phosphate + NADPH + H+ (R02736, EC 1.1.1.363, 1.1.1.49). Catalysed by glucose-6-phosphate 1-dehydrogenase: zwf (C2L65_03300), C2L65_12380, zwf (C2L65_21190), zwf (C2L65_43940). Alternatively: beta-D-Glucose 6-phosphate + NAD+ <=> D-Glucono-1,5-lactone 6-phosphate + NADH + H+ (R10907, EC 1.1.1.363). Catalysed by glucose-6-phosphate 1-dehydrogenase: zwf, C2L65_12380.
(2) D-Glucono-1,5-lactone 6-phosphate <=> 6-Phospho-D-gluconate. D-Glucono-1,5-lactone 6-phosphate + H2O <=> 6-Phospho-D-gluconate (R02035, EC 3.1.1.31). Catalysed by 6-phosphogluconolactonase: pgl (C2L65_03295); 6-phosphogluconolactonase: C2L65_10960, C2L65_33895, C2L65_36080, C2L65_41270.
(3) 6-Phospho-D-gluconate <=> D-Ribulose 5-phosphate. 6-Phospho-D-gluconate + NADP+ <=> D-Ribulose 5-phosphate + CO2 + NADPH + H+ (R01528, EC 1.1.1.44). Catalysed by 6-phosphogluconate dehydrogenase: C2L65_20325. Alternatively: 6-Phospho-D-gluconate + NAD+ <=> D-Ribulose 5-phosphate + CO2 + NADH + H+ (R10221, EC 1.1.1.343). Catalysed by 6-phosphogluconate dehydrogenase: C2L65_20325.
(4) D-Ribulose 5-phosphate <=> D-Xylulose 5-phosphate. Reaction R01529 (C2L65_13940), as in step 13 of reaction sequence 1.
(5) From the product of step 3: D-Ribulose 5-phosphate <=> D-Ribose 5-phosphate. Reaction R01056 (C2L65_09200), as in step 12 of reaction sequence 1.
(6) D-Ribose 5-phosphate + D-Xylulose 5-phosphate <=> Sedoheptulose 7-phosphate + D-Glyceraldehyde 3-phosphate. Reaction R01641 (tkt, C2L65_33870, C2L65_33875, C2L65_40140, C2L65_40145), as in step 11 of reaction sequence 1.
(7) Sedoheptulose 7-phosphate + D-Glyceraldehyde 3-phosphate <=> D-Erythrose 4-phosphate + D-Fructose 6-phosphate. Reaction R08575 (tal), as in step 9 of reaction sequence 1.
(8) D-Erythrose 4-phosphate + D-Xylulose 5-phosphate <=> D-Fructose 6-phosphate + D-Glyceraldehyde 3-phosphate. Reaction R01067 (tkt, C2L65_33870, C2L65_33875, C2L65_40140, C2L65_40145), as in step 7 of reaction sequence 1.
(9) D-Fructose 6-phosphate <=> alpha-D-Glucose 6-phosphate. alpha-D-Glucose 6-phosphate <=> D-Fructose 6-phosphate (R13199, EC 5.3.1.9). Catalysed by glucose-6-phosphate isomerase: C2L65_08210.
(10) alpha-D-Glucose 6-phosphate <=> beta-D-Glucose 6-phosphate (R02739, EC 5.3.1.9). Catalysed by glucose-6-phosphate isomerase: C2L65_08210.

## Reaction sequence 3
(1) Benzoate <=> (1R,6S)-1,6-Dihydroxycyclohexa-2,4-diene-1-carboxylate. Benzoate + NADH + H+ + Oxygen <=> (1R,6S)-1,6-Dihydroxycyclohexa-2,4-diene-1-carboxylate + NAD+ (R05621, EC 1.14.12.10). Catalysed by benzoate/toluate 1,2-dioxygenase subunit alpha: C2L65_18560; benzoate/toluate 1,2-dioxygenase subunit beta: benB (C2L65_18565); benzoate/toluate 1,2-dioxygenase reductase component: C2L65_18570.
(2) (1R,6S)-1,6-Dihydroxycyclohexa-2,4-diene-1-carboxylate <=> Catechol. (1R,6S)-1,6-Dihydroxycyclohexa-2,4-diene-1-carboxylate + NAD+ <=> Catechol + NADH + CO2 + H+ (R00813, EC 1.3.1.25). Catalysed by dihydroxycyclohexadiene carboxylate dehydrogenase: benD (C2L65_18575).
(3) New starting compound: Toluate <=> cis-1,2-Dihydroxy-4-methylcyclohexa-3,5-diene-1-carboxylate. Toluate + Oxygen + NADH + H+ <=> cis-1,2-Dihydroxy-4-methylcyclohexa-3,5-diene-1-carboxylate + NAD+ (R05290, EC 1.14.12.-). Catalysed by benzoate/toluate 1,2-dioxygenase subunit alpha: C2L65_18560; benzoate/toluate 1,2-dioxygenase subunit beta: benB; benzoate/toluate 1,2-dioxygenase reductase component: C2L65_18570.
(4) cis-1,2-Dihydroxy-4-methylcyclohexa-3,5-diene-1-carboxylate <=> 4-Methylcatechol. cis-1,2-Dihydroxy-4-methylcyclohexa-3,5-diene-1-carboxylate + NAD+ <=> 4-Methylcatechol + CO2 + NADH + H+ (R05292, EC 1.3.1.67). Catalysed by dihydroxycyclohexadiene carboxylate dehydrogenase: benD.
(5) New starting compound: o-Toluate <=> 1,2-Dihydroxy-6-methylcyclohexa-3,5-dienecarboxylate. o-Toluate + Oxygen + NADH + H+ <=> 1,2-Dihydroxy-6-methylcyclohexa-3,5-dienecarboxylate + NAD+ (R05428, EC 1.14.12.-). Catalysed by benzoate/toluate 1,2-dioxygenase subunit alpha: C2L65_18560; benzoate/toluate 1,2-dioxygenase subunit beta: benB; benzoate/toluate 1,2-dioxygenase reductase component: C2L65_18570.
(6) 1,2-Dihydroxy-6-methylcyclohexa-3,5-dienecarboxylate <=> 2,3-Dihydroxytoluene. 1,2-Dihydroxy-6-methylcyclohexa-3,5-dienecarboxylate + NAD+ <=> 2,3-Dihydroxytoluene + NADH + CO2 + H+ (R05314, EC 1.3.1.68). Catalysed by dihydroxycyclohexadiene carboxylate dehydrogenase: benD.
(7) New starting compound: m-Methylbenzoate <=> 1,6-Dihydroxy-5-methylcyclohexa-2,4-dienecarboxylate. m-Methylbenzoate + NADH + Oxygen + H+ <=> 1,6-Dihydroxy-5-methylcyclohexa-2,4-dienecarboxylate + NAD+ (R05665, EC 1.14.12.-). Catalysed by benzoate/toluate 1,2-dioxygenase subunit alpha: C2L65_18560; benzoate/toluate 1,2-dioxygenase subunit beta: benB; benzoate/toluate 1,2-dioxygenase reductase component: C2L65_18570.
(8) 1,6-Dihydroxy-5-methylcyclohexa-2,4-dienecarboxylate <=> 2,3-Dihydroxytoluene. 1,6-Dihydroxy-5-methylcyclohexa-2,4-dienecarboxylate + NAD+ <=> 2,3-Dihydroxytoluene + CO2 + NADH + H+ (R05309, EC 1.3.1.-). Catalysed by dihydroxycyclohexadiene carboxylate dehydrogenase: benD.

## Reaction sequence 4
(1) Oxaloacetate + Propanoyl-CoA <=> 2-Methylcitrate. 2-Methylcitrate + CoA <=> Propanoyl-CoA + Oxaloacetate + H2O (R00931, EC 2.3.3.5). Catalysed by 2-methylcitrate synthase: C2L65_28710, C2L65_31375.
(2) 2-Methylcitrate <=> 2-Methyl-trans-aconitate. 2-Methylcitrate <=> 2-Methyl-trans-aconitate + H2O (R11263, EC 4.2.1.117). Catalysed by 2-methylcitrate dehydratase (2-methyl-trans-aconitate forming): acnD (C2L65_31370).
(3) 2-Methyl-trans-aconitate <=> (Z)-But-2-ene-1,2,3-tricarboxylate (R11264, EC 5.3.3.-). Catalysed by 2-methylaconitate isomerase: prpF (C2L65_31365).
  Alternative to steps 2-3: 2-Methylcitrate <=> (Z)-But-2-ene-1,2,3-tricarboxylate. 2-Methylcitrate <=> (Z)-But-2-ene-1,2,3-tricarboxylate + H2O (R04424, EC 4.2.1.79). Catalysed by 2-methylcitrate dehydratase: prpD (C2L65_28720), C2L65_37955.
(4) (Z)-But-2-ene-1,2,3-tricarboxylate <=> (2S,3R)-3-Hydroxybutane-1,2,3-tricarboxylate. (2S,3R)-3-Hydroxybutane-1,2,3-tricarboxylate <=> (Z)-But-2-ene-1,2,3-tricarboxylate + H2O (R04425, EC 4.2.1.99). Catalysed by aconitate hydratase 2 / 2-methylisocitrate dehydratase: acnB (C2L65_30040); aconitate hydratase A / 2-methylisocitrate dehydratase: acnA (C2L65_28725).
(5) (2S,3R)-3-Hydroxybutane-1,2,3-tricarboxylate <=> Succinate. (2S,3R)-3-Hydroxybutane-1,2,3-tricarboxylate <=> Pyruvate + Succinate (R00409, EC 4.1.3.30). Catalysed by isocitrate/methylisocitrate lyase: C2L65_06170, C2L65_18635; methylisocitrate lyase: C2L65_28705, C2L65_31380, C2L65_44720.
(6) Succinate <=> Fumarate. Quinone + Succinate <=> Hydroquinone + Fumarate (R02164, EC 1.3.5.1). Catalysed by succinate dehydrogenase flavoprotein subunit: C2L65_28675, C2L65_40505; succinate dehydrogenase iron-sulfur subunit: sdhB (C2L65_28670), sdhB (C2L65_40500); succinate dehydrogenase cytochrome b subunit: sdhC (C2L65_28685), sdhC (C2L65_40515); succinate dehydrogenase membrane anchor subunit: sdhD (C2L65_28680), sdhD (C2L65_40510).
(7) Fumarate <=> (S)-Malate. (S)-Malate <=> Fumarate + H2O (R01082, EC 4.2.1.2). Catalysed by fumarate hydratase, class I: C2L65_10235; fumarate hydratase, class II: fumC (C2L65_04215).
(8) (S)-Malate <=> Oxaloacetate. (S)-Malate + NAD+ <=> Oxaloacetate + NADH + H+ (R00342, EC 1.1.1.37). Catalysed by malate dehydrogenase: C2L65_28695.

## Reaction sequence 5
(1) Nicotinate <=> 6-Hydroxynicotinate. Nicotinate + H2O + 2 Ferricytochrome <=> 6-Hydroxynicotinate + 2 Ferrocytochrome + 2 H+ (R09473, EC 1.17.2.1). Catalysed by nicotinate dehydrogenase subunit A: C2L65_30605; nicotinate dehydrogenase subunit B: C2L65_30575, C2L65_30610.
(2) 6-Hydroxynicotinate <=> 2,5-Dihydroxypyridine. 6-Hydroxynicotinate + NADH + Oxygen + H+ <=> 2,5-Dihydroxypyridine + NAD+ + CO2 + H2O (R08764, EC 1.14.13.114). Catalysed by 6-hydroxynicotinate 3-monooxygenase: C2L65_30600.
(3) 2,5-Dihydroxypyridine <=> N-Formylmaleamic acid. 2,5-Dihydroxypyridine + Oxygen <=> N-Formylmaleamic acid (R09125, EC 1.13.11.9). Catalysed by 2,5-dihydroxypyridine 5,6-dioxygenase: C2L65_30585.
(4) N-Formylmaleamic acid <=> Maleamate. N-Formylmaleamic acid + H2O <=> Maleamate + Formate (R09126, EC 3.5.1.106). Catalysed by N-formylmaleamate deformylase: C2L65_30590.
(5) Maleamate <=> Maleic acid. Maleic acid + Ammonia <=> Maleamate + H2O (R03540, EC 3.5.1.107). Catalysed by maleamate amidohydrolase: C2L65_30580.
(6) Maleic acid <=> Fumarate (R01087, EC 5.2.1.1). Catalysed by maleate isomerase: C2L65_30595.

## Reaction sequence 6
(1) 3,4-Dihydroxyphenylacetate <=> 2-Hydroxy-5-carboxymethylmuconate semialdehyde. 3,4-Dihydroxyphenylacetate + Oxygen <=> 2-Hydroxy-5-carboxymethylmuconate semialdehyde (R03303, EC 1.13.11.15). Catalysed by 3,4-dihydroxyphenylacetate 2,3-dioxygenase: hpaD (C2L65_32270).
(2) 2-Hydroxy-5-carboxymethylmuconate semialdehyde <=> 5-Carboxymethyl-2-hydroxymuconate. 2-Hydroxy-5-carboxymethylmuconate semialdehyde + NAD+ + H2O <=> 5-Carboxymethyl-2-hydroxymuconate + NADH + H+ (R04418, EC 1.2.1.60). Catalysed by 5-carboxymethyl-2-hydroxymuconic-semialdehyde dehydrogenase: hpaE (C2L65_32265).
(3) 5-Carboxymethyl-2-hydroxymuconate <=> 5-Carboxy-2-oxohept-3-enedioate (R04379, EC 5.3.3.10). Catalysed by 5-carboxymethyl-2-hydroxymuconate isomerase: C2L65_32275.
(4) 5-Carboxy-2-oxohept-3-enedioate <=> 2-Hydroxyhepta-2,4-dienedioate. 5-Carboxy-2-oxohept-3-enedioate <=> 2-Hydroxyhepta-2,4-dienedioate + CO2 (R04380, EC 4.1.1.68). Catalysed by 5-oxopent-3-ene-1,2,5-tricarboxylate decarboxylase / 2-hydroxyhepta-2,4-diene-1,7-dioate isomerase: C2L65_32255, C2L65_32260.
(5) 2-Hydroxyhepta-2,4-dienedioate <=> 2-Oxohept-3-enedioate. 2-Oxohept-3-enedioate <=> 2-Hydroxyhepta-2,4-dienedioate (R04134, EC 5.3.3.-). Catalysed by 5-oxopent-3-ene-1,2,5-tricarboxylate decarboxylase / 2-hydroxyhepta-2,4-diene-1,7-dioate isomerase: C2L65_32255, C2L65_32260.

## Reaction sequence 7
(1) beta-D-Glucose 6-phosphate <=> D-Glucono-1,5-lactone 6-phosphate. Reaction R02736 (zwf, C2L65_12380), as in step 1 of reaction sequence 2.
(2) D-Glucono-1,5-lactone 6-phosphate <=> 6-Phospho-D-gluconate. Reaction R02035 (pgl, C2L65_10960, C2L65_33895, C2L65_36080, C2L65_41270), as in step 2 of reaction sequence 2.
(3) 6-Phospho-D-gluconate <=> 2-Dehydro-3-deoxy-6-phospho-D-gluconate. 6-Phospho-D-gluconate <=> 2-Dehydro-3-deoxy-6-phospho-D-gluconate + H2O (R02036, EC 4.2.1.12). Catalysed by phosphogluconate dehydratase: C2L65_13330.
(4) 2-Dehydro-3-deoxy-6-phospho-D-gluconate <=> D-Glyceraldehyde 3-phosphate + Pyruvate (R05605, EC 4.1.2.14). Catalysed by 2-dehydro-3-deoxyphosphogluconate aldolase / (4S)-4-hydroxy-2-oxoglutarate aldolase: C2L65_13325.

## Reaction sequence 8
(1) Catechol <=> cis,cis-Muconate. Catechol + Oxygen <=> cis,cis-Muconate (R00817, EC 1.13.11.1). Catalysed by catechol 1,2-dioxygenase: catA (C2L65_16975), catA (C2L65_18555), C2L65_38565.
(2) cis,cis-Muconate <=> (S)-5-Oxo-2,5-dihydrofuran-2-acetate (R06989, EC 5.5.1.1). Catalysed by muconate cycloisomerase: C2L65_16970, C2L65_18545.
(3) (S)-5-Oxo-2,5-dihydrofuran-2-acetate <=> 2-Oxo-2,3-dihydrofuran-5-acetate (R06990, EC 5.3.3.4). Catalysed by muconolactone D-isomerase: catC (C2L65_16980), catC (C2L65_18540).
(4) 2-Oxo-2,3-dihydrofuran-5-acetate <=> 3-Oxoadipate. 2-Oxo-2,3-dihydrofuran-5-acetate + H2O <=> 3-Oxoadipate (R02991, EC 3.1.1.24). Catalysed by 3-oxoadipate enol-lactonase: C2L65_01060, pcaD (C2L65_17665), C2L65_39060, C2L65_39175.

## Reaction sequence 9
(1) Ectoine <=> N(alpha)-Acetyl-L-2,4-diaminobutyrate. Ectoine + H2O <=> N(alpha)-Acetyl-L-2,4-diaminobutyrate (R09800, EC 3.5.4.44). Catalysed by ectoine hydrolase: doeA (C2L65_27875).
(2) N(alpha)-Acetyl-L-2,4-diaminobutyrate <=> L-2,4-Diaminobutanoate. N(alpha)-Acetyl-L-2,4-diaminobutyrate + H2O <=> L-2,4-Diaminobutanoate + Acetate (R09801, EC 3.5.1.125). Catalysed by N2-acetyl-L-2,4-diaminobutanoate deacetylase: doeB (C2L65_27870).
(3) L-2,4-Diaminobutanoate <=> L-Aspartate 4-semialdehyde. L-Glutamate + L-Aspartate 4-semialdehyde <=> 2-Oxoglutarate + L-2,4-Diaminobutanoate (R06977, EC 2.6.1.76). Catalysed by L-2,4-diaminobutyrate transaminase: C2L65_27855.
(4) L-Aspartate 4-semialdehyde <=> L-Aspartate. L-Aspartate 4-semialdehyde + NAD+ + H2O <=> L-Aspartate + NADH + H+ (R09805, EC 1.2.1.-). Catalysed by aspartate-semialdehyde dehydrogenase: C2L65_27860.

## Reaction sequence 10
(1) Benzene <=> Phenol. Benzene + Oxygen + NADH + H+ <=> Phenol + NAD+ + H2O (R10042, EC 1.14.13.244). Catalysed by phenol/toluene 2-monooxygenase (NADH) P3/A3: C2L65_07820; phenol/toluene 2-monooxygenase (NADH) P1/A1: C2L65_07810; phenol/toluene 2-monooxygenase (NADH) P2/A2: C2L65_07815; phenol/toluene 2-monooxygenase (NADH) P4/A4: C2L65_07825; phenol/toluene 2-monooxygenase (NADH) P5/A5: C2L65_07830; phenol/toluene 2-monooxygenase (NADH) P0/A0: C2L65_07805.
(2) Phenol <=> Catechol. Phenol + Oxygen + NADH + H+ <=> Catechol + NAD+ + H2O (R10043, EC 1.14.13.244). Catalysed by phenol/toluene 2-monooxygenase (NADH) P3/A3: C2L65_07820; phenol/toluene 2-monooxygenase (NADH) P1/A1: C2L65_07810; phenol/toluene 2-monooxygenase (NADH) P2/A2: C2L65_07815; phenol/toluene 2-monooxygenase (NADH) P4/A4: C2L65_07825; phenol/toluene 2-monooxygenase (NADH) P5/A5: C2L65_07830; phenol/toluene 2-monooxygenase (NADH) P0/A0: C2L65_07805.

## Reaction sequence 11
(1) Anthranilate <=> Catechol. Anthranilate + Oxygen + NADH + H+ <=> Catechol + Ammonia + CO2 + NAD+ (R00823, EC 1.14.12.1). Catalysed by anthranilate 1,2-dioxygenase large subunit: C2L65_26820, C2L65_38790; anthranilate 1,2-dioxygenase small subunit: C2L65_26825, C2L65_38785; anthranilate 1,2-dioxygenase ferredoxin component: C2L65_38780; anthranilate 1,2-dioxygenase ferredoxin reductase component: C2L65_38775. Alternatively: Anthranilate + Oxygen + NADPH + H+ <=> Catechol + Ammonia + CO2 + NADP+ (R00825, EC 1.14.12.1). Catalysed by anthranilate 1,2-dioxygenase large subunit: C2L65_26820, C2L65_38790; anthranilate 1,2-dioxygenase small subunit: C2L65_26825, C2L65_38785; anthranilate 1,2-dioxygenase ferredoxin component: C2L65_38780; anthranilate 1,2-dioxygenase ferredoxin reductase component: C2L65_38775.

## Reaction sequence 12
(1) Acetyl-CoA <=> Acetyl phosphate. Acetyl-CoA + Orthophosphate <=> CoA + Acetyl phosphate (R00230, EC 2.3.1.8). Catalysed by phosphate acetyltransferase: C2L65_19645.
(2) Acetyl phosphate <=> Acetate. ATP + Acetate <=> ADP + Acetyl phosphate (R00315, EC 2.7.2.1). Catalysed by acetate kinase: C2L65_19640.

## Reaction sequence 13
(1) Salicylate <=> 2,5-Dihydroxybenzoate. Salicylate + NADH + Oxygen + H+ <=> 2,5-Dihydroxybenzoate + NAD+ + H2O (R07709, EC 1.14.13.172). Catalysed by naphthalene 1,2-dioxygenase ferredoxin component: C2L65_39090; naphthalene 1,2-dioxygenase ferredoxin reductase component: C2L65_39085; salicylate 5-hydroxylase large subunit: C2L65_39075; salicylate 5-hydroxylase small subunit: C2L65_39070. Alternatively: Salicylate + NADPH + Oxygen + H+ <=> 2,5-Dihydroxybenzoate + NADP+ + H2O (R07710, EC 1.14.13.172). Catalysed by naphthalene 1,2-dioxygenase ferredoxin component: C2L65_39090; naphthalene 1,2-dioxygenase ferredoxin reductase component: C2L65_39085; salicylate 5-hydroxylase large subunit: C2L65_39075; salicylate 5-hydroxylase small subunit: C2L65_39070.

## Reaction sequence 14
(1) Glycine <=> L-Serine. 5,10-Methylenetetrahydrofolate + Glycine + H2O <=> Tetrahydrofolate + L-Serine (R00945, EC 2.1.2.1). Catalysed by glycine hydroxymethyltransferase: glyA (C2L65_12655), glyA (C2L65_21415), glyA (C2L65_24315), glyA (C2L65_26260), glyA (C2L65_30940).
(2) L-Serine <=> Hydroxypyruvate. L-Serine + Glyoxylate <=> Hydroxypyruvate + Glycine (R00588, EC 2.6.1.45). Catalysed by alanine-glyoxylate transaminase / serine-glyoxylate transaminase / serine-pyruvate transaminase: C2L65_12525, C2L65_26265, C2L65_29190.
(3) Hydroxypyruvate <=> D-Glycerate. D-Glycerate + NAD+ <=> Hydroxypyruvate + NADH + H+ (R01388, EC 1.1.1.29, 1.1.1.81). Catalysed by glycerate dehydrogenase: C2L65_26270, C2L65_33845; glyoxylate/hydroxypyruvate/2-ketogluconate reductase: C2L65_04315, C2L65_06800, C2L65_32975; glyoxylate/hydroxypyruvate reductase: C2L65_00920, C2L65_32490.
(4) D-Glycerate <=> 2-Phospho-D-glycerate. D-Glycerate + ATP <=> 2-Phospho-D-glycerate + ADP (R08572, EC 2.7.1.165). Catalysed by glycerate 2-kinase: C2L65_08270.
(5) 2-Phospho-D-glycerate <=> Phosphoenolpyruvate. 2-Phospho-D-glycerate <=> Phosphoenolpyruvate + H2O (R00658, EC 4.2.1.11). Catalysed by enolase 1/2/3: C2L65_05760, C2L65_07525.
(6) Phosphoenolpyruvate <=> Oxaloacetate. Orthophosphate + Oxaloacetate <=> H2O + Phosphoenolpyruvate + CO2 (R00345, EC 4.1.1.31). Catalysed by phosphoenolpyruvate carboxylase: C2L65_11370, C2L65_26285, C2L65_32970.
(7) Oxaloacetate <=> (S)-Malate. Reaction R00342 (C2L65_28695), as in step 8 of reaction sequence 4.
(8) (S)-Malate <=> L-Malyl-CoA. ATP + (S)-Malate + CoA <=> ADP + Orthophosphate + L-Malyl-CoA (R01256, EC 6.2.1.9). Catalysed by malate-CoA ligase subunit alpha: C2L65_26280; malate-CoA ligase subunit beta: C2L65_26275.
(9) L-Malyl-CoA <=> Glyoxylate. L-Malyl-CoA <=> Acetyl-CoA + Glyoxylate (R00473, EC 4.1.3.24). Catalysed by malyl-CoA/(S)-citramalyl-CoA lyase: C2L65_26290.
(10) Glyoxylate <=> Glycine. Reaction R00588 (C2L65_12525, C2L65_26265, C2L65_29190), as in step 2 of reaction sequence 14.

## Reaction sequence 15 (genes listed for only part of it)
(1) Acetyl-CoA <=> Pyruvate. Reaction R01196 or R10866. No gene is listed for this step.
(2) Pyruvate <=> Phosphoenolpyruvate. ATP + Pyruvate + H2O <=> AMP + Phosphoenolpyruvate + Orthophosphate (R00199, EC 2.7.9.2). Catalysed by pyruvate, water dikinase: C2L65_06410.
(3) Phosphoenolpyruvate <=> Oxaloacetate. Reaction R00345 (C2L65_11370, C2L65_26285, C2L65_32970), as in step 6 of reaction sequence 14.
(4) Oxaloacetate <=> (S)-Malate. Reaction R00342 (C2L65_28695), as in step 8 of reaction sequence 4.
(5) (S)-Malate <=> Fumarate. Reaction R01082 (C2L65_10235, fumC), as in step 7 of reaction sequence 4.
(6) Fumarate <=> Succinate. Reaction R02164 (C2L65_28675, C2L65_40505, sdhB, sdhC, sdhD), as in step 6 of reaction sequence 4.
(7) Succinate <=> Succinyl-CoA. ATP + Succinate + CoA <=> ADP + Orthophosphate + Succinyl-CoA (R00405, EC 6.2.1.5). Catalysed by succinyl-CoA synthetase alpha subunit: C2L65_02240, C2L65_20195; succinyl-CoA synthetase beta subunit: C2L65_02235, C2L65_20200.
(8) Succinyl-CoA <=> 2-Oxoglutarate. Reaction R01197. No gene is listed for this step.
(9) 2-Oxoglutarate <=> Isocitrate. Isocitrate + NADP+ <=> 2-Oxoglutarate + CO2 + NADPH + H+ (R00267, EC 1.1.1.42). Catalysed by isocitrate dehydrogenase: C2L65_02955, C2L65_22650.
(10) Isocitrate <=> cis-Aconitate. Isocitrate <=> cis-Aconitate + H2O (R01900, EC 4.2.1.3). Catalysed by aconitate hydratase: acnA; aconitate hydratase 2 / 2-methylisocitrate dehydratase: acnB.
(11) cis-Aconitate <=> Citrate. Citrate <=> cis-Aconitate + H2O (R01325, EC 4.2.1.3). Catalysed by aconitate hydratase: acnA; aconitate hydratase 2 / 2-methylisocitrate dehydratase: acnB.
(12) Citrate <=> (3S)-Citryl-CoA. Reaction R01322. No gene is listed for this step.
(13) (3S)-Citryl-CoA <=> Oxaloacetate + Acetyl-CoA. Reaction R00354. No gene is listed for this step.

## Reaction sequence 16 (genes listed for only part of it)
(1) Catechol <=> 2-Hydroxymuconate semialdehyde. Reaction R00816. No gene is listed for this step.
(2) 2-Hydroxymuconate semialdehyde <=> 2-Hydroxymuconate. 2-Hydroxymuconate semialdehyde + NAD+ + H2O <=> 2-Hydroxymuconate + NADH + H+ (R02762, EC 1.2.1.85). Catalysed by aminomuconate-semialdehyde/2-hydroxymuconate-6-semialdehyde dehydrogenase: C2L65_38870.
(3) 2-Hydroxymuconate <=> gamma-Oxalocrotonate (R03966, EC 5.3.2.6). Catalysed by 4-oxalocrotonate tautomerase: C2L65_07075, C2L65_21045, C2L65_29990, C2L65_37945, C2L65_37950, C2L65_38005.
(4) gamma-Oxalocrotonate <=> 2-Hydroxy-2,4-pentadienoate. gamma-Oxalocrotonate <=> 2-Hydroxy-2,4-pentadienoate + CO2 (R02602, EC 4.1.1.77). Catalysed by 2-oxo-3-hexenedioate decarboxylase: C2L65_38850.
(5) 2-Hydroxy-2,4-pentadienoate <=> 4-Hydroxy-2-oxopentanoate. 2-Hydroxy-2,4-pentadienoate + H2O <=> 4-Hydroxy-2-oxopentanoate (R02601, EC 4.2.1.80). Catalysed by 2-keto-4-pentenoate hydratase: C2L65_06905, C2L65_29180, C2L65_38865.
(6) 4-Hydroxy-2-oxopentanoate <=> Pyruvate + Acetaldehyde. Acetaldehyde + Pyruvate <=> 4-Hydroxy-2-oxopentanoate (R00750, EC 4.1.3.39). Catalysed by 4-hydroxy 2-oxovalerate aldolase: dmpG (C2L65_38855).
(7) Acetaldehyde <=> Acetyl-CoA. Acetaldehyde + CoA + NAD+ <=> Acetyl-CoA + NADH + H+ (R00228, EC 1.2.1.10). Catalysed by acetaldehyde dehydrogenase: C2L65_38860.
(8) New starting compound: 4-Methylcatechol <=> 2-Hydroxy-5-methyl-cis,cis-muconic semialdehyde. Reaction R05295. No gene is listed for this step.
(9) 2-Hydroxy-5-methyl-cis,cis-muconic semialdehyde <=> 2-Hydroxy-5-methyl-cis,cis-muconate. 2-Hydroxy-5-methyl-cis,cis-muconic semialdehyde + NAD+ + H2O <=> 2-Hydroxy-5-methyl-cis,cis-muconate + NADH + H+ (R05353, EC 1.2.1.85). Catalysed by aminomuconate-semialdehyde/2-hydroxymuconate-6-semialdehyde dehydrogenase: C2L65_38870.
(10) 2-Hydroxy-5-methyl-cis,cis-muconate <=> 2-Oxo-5-methyl-cis-muconate (R05389, EC 5.3.2.6). Catalysed by 4-oxalocrotonate tautomerase: C2L65_07075, C2L65_21045, C2L65_29990, C2L65_37945, C2L65_37950, C2L65_38005.
(11) 2-Oxo-5-methyl-cis-muconate <=> 2-Hydroxy-cis-hex-2,4-dienoate. 2-Oxo-5-methyl-cis-muconate <=> 2-Hydroxy-cis-hex-2,4-dienoate + CO2 (R05374, EC 4.1.1.77). Catalysed by 2-oxo-3-hexenedioate decarboxylase: C2L65_38850.
(12) 2-Hydroxy-cis-hex-2,4-dienoate <=> 4-Hydroxy-2-oxohexanoic acid. Reaction R05864. No gene is listed for this step.
(13) 4-Hydroxy-2-oxohexanoic acid <=> Pyruvate + Propanal. Reaction R05298. No gene is listed for this step.
(14) Propanal <=> Propanoyl-CoA. Reaction R09097. No gene is listed for this step.

## Reaction sequence 17 (genes listed for only part of it)
(1) Phenylacetic acid <=> Phenylacetyl-CoA. ATP + Phenylacetic acid + CoA <=> AMP + Diphosphate + Phenylacetyl-CoA (R02539, EC 6.2.1.30). Catalysed by phenylacetate-CoA ligase: paaF (C2L65_13925).
(2) Phenylacetyl-CoA <=> 2-(1,2-Epoxy-1,2-dihydrophenyl)acetyl-CoA. Phenylacetyl-CoA + Oxygen + NADPH + H+ <=> 2-(1,2-Epoxy-1,2-dihydrophenyl)acetyl-CoA + H2O + NADP+ (R09838, EC 1.14.13.149). Catalysed by ring-1,2-phenylacetyl-CoA epoxidase subunit PaaA: C2L65_14820; ring-1,2-phenylacetyl-CoA epoxidase subunit PaaB: C2L65_14825; ring-1,2-phenylacetyl-CoA epoxidase subunit PaaC: paaI (C2L65_14830); ring-1,2-phenylacetyl-CoA epoxidase subunit PaaD: paaJ (C2L65_14835); ring-1,2-phenylacetyl-CoA epoxidase subunit PaaE: paaK (C2L65_14840).
(3) 2-(1,2-Epoxy-1,2-dihydrophenyl)acetyl-CoA <=> 2-Oxepin-2(3H)-ylideneacetyl-CoA (R09837, EC 5.3.3.18). Catalysed by 2-(1,2-epoxy-1,2-dihydrophenyl)acetyl-CoA isomerase: C2L65_13915, C2L65_44755.
(4) 2-Oxepin-2(3H)-ylideneacetyl-CoA <=> 3-Oxo-5,6-dehydrosuberyl-CoA semialdehyde. Reaction R09836. No gene is listed for this step.
(5) 3-Oxo-5,6-dehydrosuberyl-CoA semialdehyde <=> 3-Oxo-5,6-dehydrosuberyl-CoA. Reaction R09820. No gene is listed for this step.
(6) 3-Oxo-5,6-dehydrosuberyl-CoA <=> 5-Carboxy-2-pentenoyl-CoA. 3-Oxo-5,6-dehydrosuberyl-CoA + CoA <=> 5-Carboxy-2-pentenoyl-CoA + Acetyl-CoA (R09839, EC 2.3.1.223). Catalysed by 2-(1,2-epoxy-1,2-dihydrophenyl)acetyl-CoA isomerase: C2L65_13915, C2L65_44755.
(7) 5-Carboxy-2-pentenoyl-CoA <=> (3S)-3-Hydroxyadipyl-CoA. 5-Carboxy-2-pentenoyl-CoA + H2O <=> (3S)-3-Hydroxyadipyl-CoA (R06942, EC 4.2.1.17). Catalysed by enoyl-CoA hydratase: C2L65_13900.
(8) (3S)-3-Hydroxyadipyl-CoA <=> 3-Oxoadipyl-CoA. (3S)-3-Hydroxyadipyl-CoA + NAD+ <=> 3-Oxoadipyl-CoA + NADH + H+ (R06941, EC 1.1.1.157). Catalysed by 3-hydroxybutyryl-CoA dehydrogenase: C2L65_07575, C2L65_10470, C2L65_28870, C2L65_38050, C2L65_38320.
(9) 3-Oxoadipyl-CoA <=> Succinyl-CoA. Succinyl-CoA + Acetyl-CoA <=> CoA + 3-Oxoadipyl-CoA (R00829, EC 2.3.1.16, 2.3.1.174). Catalysed by acetyl-CoA acyltransferase: C2L65_08155, C2L65_38975, C2L65_01940, C2L65_44750; 3-oxoadipyl-CoA thiolase: pcaF (C2L65_13910), pcaF (C2L65_26585).

## Reaction sequence 18 (genes listed for only part of it)
(1) trans-Cinnamate <=> cis-3-(3-Carboxyethenyl)-3,5-cyclohexadiene-1,2-diol. trans-Cinnamate + Oxygen + NADH + H+ <=> cis-3-(3-Carboxyethenyl)-3,5-cyclohexadiene-1,2-diol + NAD+ (R06783, EC 1.14.12.19). Catalysed by 3-phenylpropionate/trans-cinnamate dioxygenase ferredoxin reductase component: C2L65_19065, C2L65_28105, C2L65_29250, C2L65_33115, C2L65_33150, C2L65_44710, C2L65_44850; 3-phenylpropionate/trans-cinnamate dioxygenase ferredoxin component: C2L65_23890, C2L65_28100, C2L65_29310, C2L65_38035.
(2) cis-3-(3-Carboxyethenyl)-3,5-cyclohexadiene-1,2-diol <=> trans-2,3-Dihydroxycinnamate. Reaction R06785. No gene is listed for this step.
(3) From the substrate of step 1: trans-Cinnamate => trans-3-Hydroxycinnamate. Reaction R06781. No gene is listed for this step.
(4) trans-3-Hydroxycinnamate <=> trans-2,3-Dihydroxycinnamate. trans-3-Hydroxycinnamate + Oxygen + NADH + H+ <=> trans-2,3-Dihydroxycinnamate + H2O + NAD+ (R06787, EC 1.14.13.127). Catalysed by 3-(3-hydroxy-phenyl)propionate hydroxylase: C2L65_16840, C2L65_29535.
(5) trans-2,3-Dihydroxycinnamate <=> 2-Hydroxy-6-ketononatrienedioate. Reaction R06788. No gene is listed for this step.
(6) 2-Hydroxy-6-ketononatrienedioate <=> 2-Hydroxy-2,4-pentadienoate. Reaction R06789. No gene is listed for this step.
(7) 2-Hydroxy-2,4-pentadienoate <=> 4-Hydroxy-2-oxopentanoate. Reaction R02601 (C2L65_06905, C2L65_29180, C2L65_38865), as in step 5 of reaction sequence 16.
(8) 4-Hydroxy-2-oxopentanoate <=> Acetaldehyde. Reaction R00750 (dmpG), as in step 6 of reaction sequence 16.

The pathway described above: Microbial metabolism in diverse environments - Paraburkholderia terrae
KEGG pathway pter01120
Class: Pathway map
